One subsystem of Enterobacter-Hormaechei (paromita98/RECONSTRUCTION-OF-GENOME-SCALE-METABOLIC-MODEL), a genome-scale metabolic model of Enterobacter hormaechei: 9 reactions and 4 genes.

reaction | equation | compartment | EC | gene rule | PMID
S-Adenosyl-L-homocysteine homocysteinylribohydrolase | H2O + S-Adenosyl-homocysteine <=> Adenine + S-Ribosylhomocysteine | cytosol | 3.2.2.9 | NZ_CP035385_1_806372_805677 | -
Methylthioadenosine methylthioribohydrolase | H2O + 5-Methylthioadenosine <=> Adenine + 5-Methylthio-D-ribose | cytosol | 3.2.2.9, 3.2.2.16 | NZ_CP035385_1_806372_805677 | -
5'-deoxyadenosine nuclosidase | H2O + 5'-Deoxyadenosine <=> Adenine + 5'-deoxyribose | cytosol | 3.2.2.9 | NZ_CP035385_1_806372_805677 | -
5'-deoxyadenosine nuclosidase | H2O + 5'-Deoxyadenosine <=> Adenine + 5-Deoxy-D-ribose | cytosol | 3.2.2.9 | NZ_CP035385_1_806372_805677 | -
S-methyl-5-thioribose kinase | ATP + 5'-deoxyribose => H+ + ADP + 5-Deoxyribose-1-phosphate | cytosol | 2.7.1.100 | NZ_CP035385_1_1227448_1226252 | -
S-methyl-5-thioribose-1-phosphate isomerase | 5-Deoxyribose-1-phosphate <=> 5-deoxy-D-ribulose-1-phosphate-c0 | cytosol | 5.3.1.23 | NZ_CP035385_1_1227572_1228537 | -
5-deoxyribulose-1-phosphate aldolase | 5-deoxy-D-ribulose-1-phosphate-c0 <=> Acetaldehyde + Glycerone-phosphate | cytosol | 4.1.2.62 | NZ_CP035385_1_1016499_1015864 | -
ATP:S5-methyl-5-thio-D-ribose 1-phosphotransferase | ATP + 5-Methylthio-D-ribose => H+ + ADP + methylthioribose-1-phosphate | cytosol | 2.7.1.100 | NZ_CP035385_1_1227448_1226252 | -
5-Methylthio-5-deoxy-D-ribose-1-phosphate ketol-isomerase | methylthioribose-1-phosphate <=> methylthioribulose-1-phosphate | cytosol | 5.3.1.23 | NZ_CP035385_1_1227572_1228537 | -

Genes: NZ_CP035385_1_806372_805677, NZ_CP035385_1_1227448_1226252, NZ_CP035385_1_1227572_1228537, NZ_CP035385_1_1016499_1015864

Subsystem: 5'-deoxyadenosine degradation II